One subsystem of 1285191.0 (lanl/friendlyNets), a genome-scale metabolic model of Desulfolucanica intricata: 17 reactions and 23 genes.
The model file names no subsystems; reactions are grouped by the subsystem or pathway that their identifiers have in BiGG, VMH, KEGG or MetaCyc, so a group may be only a fragment of its pathway.

- ATP + L-Aspartate <-> 4-Phospho-L-aspartate + ADP in the cytosol. ATP:L-aspartate 4-phosphotransferase (EC 2.7.2.4), encoded by WP_066635338.1 or WP_066640084.1.
- NADPH + H+ + 4-Phospho-L-aspartate -> NADP + Phosphate + L-Aspartate4-semialdehyde in the cytosol. L-Aspartate-4-semialdehyde:NADP+ oxidoreductase (phosphorylating) (EC 1.2.1.11), encoded by WP_066635335.1.
- L-Homoserine + NAD <-> NADH + H+ + L-Aspartate4-semialdehyde in the cytosol. L-Homoserine:NAD+ oxidoreductase (EC 1.1.1.3), encoded by WP_066640077.1.
- NADP + L-Homoserine <-> NADPH + H+ + L-Aspartate4-semialdehyde in the cytosol. L-Homoserine:NADP+ oxidoreductase (EC 1.1.1.3), encoded by WP_066640077.1.
- ATP + L-Homoserine -> O-Phospho-L-homoserine + ADP + H+ in the cytosol. ATP:L-homoserine O-phosphotransferase (EC 2.7.1.39), encoded by WP_066640082.1.
- H2O + O-Phospho-L-homoserine -> Phosphate + L-Threonine in the cytosol. O-phospho-L-homoserine phosphate-lyase (adding water;L-threonine-forming) (EC 4.2.3.1, 4.2.99.2), encoded by WP_066632870.1.
- L-Threonine -> 2-Oxobutyrate + NH3 in the cytosol. L-threonine ammonia-lyase (2-oxobutanoate-forming) (EC 4.3.1.19), encoded by WP_066634295.1.
- phosphoserine + H2O -> Phosphate + L-Serine in the cytosol. O-phospho-L-serine phosphohydrolase (EC 3.1.3.3), encoded by WP_066636991.1.
- L-Serine -> Pyruvate + NH3 in the cytosol. L-serine ammonia-lyase (EC 4.2.1.13, 4.3.1.17, 4.3.1.19), encoded by WP_066634295.1.
- H2O + Glycine + 5-10-Methylenetetrahydrofolate <-> Tetrahydrofolate + L-Serine in the cytosol. 5,10-Methylenetetrahydrofolate:glycine hydroxymethyltransferase (EC 2.1.2.1), encoded by WP_066634010.1.
- L-Serine + Indoleglycerol phosphate -> H2O + L-Tryptophan + Glyceraldehyde3-phosphate in the cytosol. L-serine hydro-lyase [adding 1-C-(indol-3-yl)glycerol 3-phosphate; L-tryptophan and glyceraldehyde-3-phosphate-forming] (EC 4.2.1.20), encoded by WP_066636967.1 and WP_066632892.1.
- Tetrahydrofolate + S-Aminomethyldihydrolipoylprotein -> NH3 + 5-10-Methylenetetrahydrofolate + Dihydrolipolprotein in the cytosol. S-aminomethyldihydrolipoylprotein:(6S)-tetrahydrofolate aminomethyltransferase (ammonia-forming) (EC 2.1.2.10), encoded by WP_066637704.1 and WP_066637702.1.
- Dihydrolipolprotein + NAD <-> Lipoylprotein + NADH + H+ in the cytosol. dihydrolipoylprotein:NAD+ oxidoreductase (EC 1.8.1.4), encoded by WP_066636850.1 or WP_082789117.1.
- Glycine + H+ + Lipoylprotein -> S-Aminomethyldihydrolipoylprotein + CO2 in the cytosol. glycine:lipoylprotein oxidoreductase (decarboxylating and acceptor-aminomethylating) (EC 1.4.4.2), encoded by WP_066637863.1 or WP_066637699.1.
- NAD + 3-Phosphoglycerate <-> 3-Phosphonooxypyruvate + NADH + H+ in the cytosol. 3-Phospho-D-glycerate:NAD+ 2-oxidoreductase (EC 1.1.1.95), encoded by WP_066634195.1 or WP_066633891.1.
- 2-Oxoglutarate + phosphoserine <-> L-Glutamate + 3-Phosphonooxypyruvate in the cytosol. 3-Phosphoserine:2-oxoglutarate aminotransferase (EC 2.6.1.52), encoded by WP_066634193.1.
- Choline + NAD <-> Betaine aldehyde + NADH + H+ in the cytosol. choline dehydrogenase (EC 1.1.1.1), encoded by WP_066636639.1 or WP_066635571.1 or WP_066636640.1.

Subsystem: Glycine, serine and threonine metabolism